Aminoacyl-tRNA biosynthesis in Buchnera aphidicola str. Ua (Uroleucon ambrosiae)
Subsystem of Path2Models BMID000000140627, a genome-scale metabolic model of Buchnera aphidicola str. Ua (Uroleucon ambrosiae). It holds 22 reactions and 47 genes.
The model assigns no subsystems; reactions are grouped by the KEGG pathway of their KEGG reaction, so a group may be only a fragment of its pathway. Arrows are two-way because the pipeline did not curate directions.

reaction | equation | compartment | EC | gene rule | PMID
MNXR55425_i: 10-Formyltetrahydrofolate:L-methionyl-tRNA N-formyltransferase | (6S)-5,6,7,8-tetrahydrofolate + N-formylmethionyl-tRNA(fMet) ⇌ 10-formyltetrahydrofolate(2-) + Met-tRNA(Met) | intracellular | 2.1.2.9 | BUAMB_472 | -
MNXR48613_i: L-Methionine:tRNAMet ligase (AMP-forming) | H(+) + diphosphate(3-) + AMP + Met-tRNA(Met) ⇌ ATP + L-methionine zwitterion + tRNA(Met) | intracellular | 6.1.1.10 | BUAMB_104 or MetaCyc_BU109_MONOMER | -
MNXR48752_i: L-glutamate:tRNA(Glu) ligase (AMP-forming) | ATP + L-glutamate + tRNA(Glu) ⇌ diphosphate(3-) + AMP + L-glutamyl-tRNA(Glu) | intracellular | 6.1.1.17, 6.1.1.24 | BUAMB_066 or MetaCyc_BU070_MONOMER | -
MNXR48610_i: L-Isoleucine:tRNA(Ile) ligase (AMP-forming) | H(+) + diphosphate(3-) + AMP + L-isoleucyl-tRNA(Ile) ⇌ L-isoleucine zwitterion + ATP + tRNA(Ile) | intracellular | 6.1.1.5 | BUAMB_137 or MetaCyc_BU149_MONOMER | -
MNXR48605_i: L-Asparagine:tRNA(Asn) ligase (AMP-forming) | H(+) + diphosphate(3-) + AMP + Asn-tRNA(Asn) ⇌ L-asparagine zwitterion + ATP + tRNA(Asn) | intracellular | 6.1.1.22 | BUAMB_339 or MetaCyc_BU360_MONOMER | -
MNXR48609_i: L-Histidine:tRNA(His) ligase (AMP-forming) | H(+) + diphosphate(3-) + AMP + L-histidyl-tRNA(His) ⇌ L-histidine zwitterion + ATP + tRNA(His) | intracellular | 6.1.1.21 | BUAMB_269 or MetaCyc_BU288_MONOMER | -
MNXR48614_i: L-Phenylalanine:tRNA(Ala) ligase (AMP-forming) | H(+) + diphosphate(3-) + AMP + L-phenylalanyl-tRNA(Phe) ⇌ ATP + tRNA(Phe) + L-phenylalanine | intracellular | 6.1.1.20 | BUAMB_118 or BUAMB_119 or MetaCyc_BU129_MONOMER or MetaCyc_BU130_MONOMER | -
MNXR48603_i: L-Arginine:tRNA(Arg) ligase (AMP-forming) | 2 H(+) + diphosphate(3-) + AMP + Arg-tRNA(Arg) ⇌ ATP + L-argininium(1+) + tRNA(Arg) | intracellular | 6.1.1.19 | BUAMB_225 or MetaCyc_BU242_MONOMER | -
MNXR35885_i: L-Glutamine:tRNA(Gln) ligase (AMP-forming) | H(+) + diphosphate(3-) + AMP + Gln-tRNA(Gln) ⇌ ATP + L-glutamine zwitterion + tRNA(Gln) | intracellular | 6.1.1.18 | BUAMB_391 or MetaCyc_BU415_MONOMER | -
MNXR55176_i: L-Cysteine:tRNA(Cys) ligase (AMP-forming) | H(+) + ATP + L-cysteine zwitterion + tRNA(Cys) ⇌ diphosphate(3-) + AMP + L-cysteinyl-tRNA(Cys) | intracellular | 6.1.1.16 | BUAMB_462 or MetaCyc_BU487_MONOMER | -
MNXR48608_i: glycine:tRNA(Gly) ligase (AMP-forming) | H(+) + diphosphate(3-) + AMP + glycyl-tRNA(Gly) ⇌ glycine + ATP + tRNA(Gly) | intracellular | 6.1.1.14 | BUAMB_123 or BUAMB_124 or MetaCyc_BU135_MONOMER or MetaCyc_BU136_MONOMER | -
MNXR55086_i: L-Aspartate:tRNA(Asp) ligase (AMP-forming) | ATP + L-aspartate(1-) + tRNA(Asp) ⇌ diphosphate(3-) + AMP + L-aspartyl-tRNA(Asn) | intracellular | 6.1.1.12, 6.1.1.23 | BUAMB_296 or MetaCyc_BU316_MONOMER | -
MNXR48615_i: L-Serine:tRNA(Ser) ligase (AMP-forming) | H(+) + diphosphate(3-) + AMP + L-seryl-tRNA(Ser) ⇌ ATP + L-serine + tRNA(Ser) | intracellular | 6.1.1.11 | BUAMB_293 or MetaCyc_BU313_MONOMER | -
MNXR60695_i: L-serine:tRNASec ligase (AMP-forming) | H(+) + ATP + L-serine + tRNA(Sec) ⇌ diphosphate(3-) + AMP + L-seryl-tRNA(Sec) | intracellular | 6.1.1.11 | BUAMB_293 or MetaCyc_BU313_MONOMER | -
MNXR50045_i: L-Valine:tRNAVal ligase (AMP-forming) | H(+) + diphosphate(3-) + AMP + L-valyl-tRNA(Val) ⇌ L-valine zwitterion + ATP + tRNA(Val) | intracellular | 6.1.1.9 | BUAMB_344 or MetaCyc_BU366_MONOMER | -
MNXR39686_i: L-Alanine:tRNA(Ala) ligase (AMP-forming) | H(+) + diphosphate(3-) + AMP + Ala-tRNA(Ala) ⇌ ATP + L-alanine zwitterion + tRNA(Ala) | intracellular | 6.1.1.7 | BUAMB_379 or MetaCyc_BU403_MONOMER | -
MNXR55679_i: L-Lysine:tRNALys ligase (AMP-forming) | H(+) + ATP + L-lysinium(1+) + MNXM95609 ⇌ diphosphate(3-) + AMP + L-lysyl-tRNA(Lys) | intracellular | 6.1.1.6 | BUAMB_412 or BUAMB_555 or MetaCyc_BU437_MONOMER or MetaCyc_BU582_MONOMER | -
MNXR48611_i: L-Leucine:tRNA(Leu) ligase (AMP-forming) | H(+) + diphosphate(3-) + AMP + Leu-tRNA(Leu) ⇌ L-leucine zwitterion + ATP + tRNA(Leu) | intracellular | 6.1.1.4 | BUAMB_419 or MetaCyc_BU444_MONOMER | -
MNXR48616_i: L-Threonine:tRNA(Thr) ligase (AMP-forming) | H(+) + diphosphate(3-) + AMP + L-threonyl-tRNA(Thr) ⇌ L-threonine zwitterion + ATP + tRNA(Thr) | intracellular | 6.1.1.3 | BUAMB_114 or MetaCyc_BU125_MONOMER | -
MNXR48617_i: L-Tryptophan -tRNA(Trp) ligase (AMP-forming) | H(+) + diphosphate(3-) + AMP + L-tryptophyl-tRNA(Trp) ⇌ ATP + tRNA(Trp) + L-tryptophan zwitterion | intracellular | 6.1.1.2 | BUAMB_510 or MetaCyc_BU536_MONOMER | -
MNXR39679_i: L-Tyrosine:tRNA(Tyr) ligase (AMP-forming) | H(+) + diphosphate(3-) + AMP + L-tyrosyl-tRNA(Tyr) ⇌ ATP + L-tyrosine zwitterion + tRNA(Tyr) | intracellular | 6.1.1.1 | BUAMB_110 or MetaCyc_BU121_MONOMER | -
MNXR39691_i: L-proline:tRNA(Pro) ligase (AMP-forming) | H(+) + diphosphate(3-) + AMP + L-prolyl-tRNA(Pro) ⇌ L-proline + ATP + tRNA(Pro) | intracellular | 6.1.1.15 | BUAMB_222 or MetaCyc_BU239_MONOMER | -